Metabolism of xenobiotics by cytochrome P450 in Enterococcus faecalis 62
Subsystem of 936153.3 (emmamglass/PATHGENN), a genome-scale metabolic model of Enterococcus faecalis 62. It holds 21 reactions and 6 genes.
The model file names no subsystems; reactions are grouped by the subsystem or pathway that their identifiers have in BiGG, VMH, KEGG or MetaCyc, so a group may be only a fragment of its pathway.
The model names genes by KEGG entries, such as pta:HPL003_12505. These are probably homologs, not this organism's own genes.

- 1,2-Dihydronaphthalene-1,2-diol + NADP → 1,2-Naphthalenediol + NADPH + H+ in the cytosol. 1,2-Dihydronaphthalene-1,2-diol dehydrogenase (EC 1.3.1.20), encoded by pta:HPL003_12505 or pkb:B4V02_20495.
- 2,3-Epoxyaflatoxin B1 + GSH ⇌ Aflatoxin B1exo-8,9-epoxide-GSH in the cytosol. glutathione-S-transferase (EC 2.5.1.18), encoded by sas:SAS0873 or abs:AZOBR_p1130155.
- 2,2-Dichlorooxirane + GSH ⇌ 2-(S-Glutathionyl)acetyl chloride + H+ + Cl- in the cytosol. 1,1-Dichloroethylene-Epoxide:Glutathione S-(Chloroepoxyethyl)Transferase [2-(S-Glutathionyl)Acetyl-Chloride-Forming] (EC 2.5.1.18), encoded by sas:SAS0873 or abs:AZOBR_p1130155.
- TCE + GSH ⇌ DCVG + H+ + Cl- in the cytosol. Trichloroethene:Glutathione S-(1,2-Dichlorovinyl)Transferase (EC 2.5.1.18), encoded by sas:SAS0873 or abs:AZOBR_p1130155.
- GSH + 2-(S-Glutathionyl)acetyl chloride ⇌ 2-(S-Glutathionyl)acetyl glutathione + H+ + Cl- in the cytosol. 2-(S-Glutathionyl)Acetyl-Chloride:Glutathione 2-(S-Glutathionyl)Acetyltransferase (EC 2.5.1.18), encoded by sas:SAS0873 or abs:AZOBR_p1130155.
- Chloroacetyl chloride + GSH ⇌ S-(2-Chloroacetyl)glutathione + H+ + Cl- in the cytosol. Chloroacetyl-Chloride:Glutathione S-Chloroacetyltransferase (EC 2.5.1.18), encoded by sas:SAS0873 or abs:AZOBR_p1130155.
- 1-Nitronaphthalene-5,6-oxide + GSH ⇌ 1-Nitro-5-hydroxy-6-glutathionyl-5,6-dihydronaphthalene in the cytosol. 1-Nitro-5-Hydroxy-6-Glutathionyl-5,6-Dihydronaphthalene Glutathione-Lyase (Epoxide-Forming) (EC 2.5.1.18), encoded by sas:SAS0873 or abs:AZOBR_p1130155.
- 1-Nitronaphthalene-7,8-oxide + GSH ⇌ 1-Nitro-7-hydroxy-8-glutathionyl-7,8-dihydronaphthalene in the cytosol. 1-Nitro-7-Hydroxy-8-Glutathionyl-7,8-Dihydronaphthalene Glutathione-Lyase (Epoxide-Forming) (EC 2.5.1.18), encoded by sas:SAS0873 or abs:AZOBR_p1130155.
- Bromobenzene-2,3-oxide + GSH ⇌ 2,3-Dihydro-2-S-glutathionyl-3-hydroxy bromobenzene in the cytosol. 2,3-Dihydro-2-S-Glutathionyl-3-Hydroxy Bromobenzene Glutathione-Lyase (Epoxide-Forming) (EC 2.5.1.18), encoded by sas:SAS0873 or abs:AZOBR_p1130155.
- Benzo[a]pyrene-cis-7,8-dihydrodiol + GSH ⇌ 7,8-Dihydro-7-hydroxy-8-S-glutathionyl-benzo[a]pyrene + H2O in the cytosol. 7,8-dihydro-7-hydroxy-8-S-glutathionyl-benzo[a]pyrene hydrolase (EC 2.5.1.18), encoded by sas:SAS0873 or abs:AZOBR_p1130155.
- (1S,2R)-Naphthalene epoxide + GSH ⇌ (1S)-Hydroxy-(2S)-glutathionyl-1,2-dihydronaphthalene in the cytosol. (1S)-Hydroxy-(2S)-Glutathionyl-1,2-Dihydronaphthalene Glutathione-Lyase (Epoxide-Forming) (EC 2.5.1.18), encoded by sas:SAS0873 or abs:AZOBR_p1130155.
- 2,2-Dichloroacetaldehyde + GSH ⇌ S-(2,2-Dichloro-1-hydroxy)ethyl glutathione in the cytosol. S-(2,2-Dichloro-1-Hydroxy)Ethyl-Glutathione 2,2-Dichloroacetaldehyde-Lyase (Glutathione-Forming) (EC 2.5.1.18), encoded by sas:SAS0873 or abs:AZOBR_p1130155.
- Benzo[a]pyrene-4,5-oxide + GSH ⇌ 4,5-Dihydro-4-hydroxy-5-S-glutathionyl-benzo[a]pyrene in the cytosol. 4,5-Dihydro-4-Hydroxy-5-S-Glutathionyl-Benzo[A]Pyrene Glutathione-Lyase (Epoxide-Forming) (EC 2.5.1.18), encoded by sas:SAS0873 or abs:AZOBR_p1130155.
- 2-Bromoacetaldehyde + GSH ⇌ HBr + S-(Formylmethyl)glutathione + H+ in the cytosol. 2-Bromoacetaldehyde:Glutathione S-(Formylmethyl)Transferase (EC 2.5.1.18), encoded by sas:SAS0873 or abs:AZOBR_p1130155.
- 1,2-Dibromoethane + GSH ⇌ Glutathione episulfonium ion + H+ + 2 HBr in the cytosol. 1,2-Dibromoethane:Glutathione Ethylenetransferase (EC 2.5.1.18), encoded by sas:SAS0873 or abs:AZOBR_p1130155.
- GSH + (1S,2R)-Naphthalene epoxide ⇌ (1R)-Glutathionyl-(2R)-hydroxy-1,2-dihydronaphthalene in the cytosol. (1R)-Glutathionyl-(2R)-Hydroxy-1,2-Dihydronaphthalene Glutathione-Lyase (Epoxide-Forming) (EC 2.5.1.18), encoded by sas:SAS0873 or abs:AZOBR_p1130155.
- Bromobenzene-3,4-oxide + GSH ⇌ 3,4-Dihydro-3-hydroxy-4-S-glutathionyl bromobenzene in the cytosol. 3,4-Dihydro-3-Hydroxy-4-S-Glutathionyl Bromobenzene Glutathione-Lyase (Epoxide-Forming) (EC 2.5.1.18), encoded by sas:SAS0873 or abs:AZOBR_p1130155.
- GSH + 1-Nitronaphthalene-5,6-oxide ⇌ 1-Nitro-5-glutathionyl-6-hydroxy-5,6-dihydronaphthalene in the cytosol. 1-Nitro-5-Glutathionyl-6-Hydroxy-5,6-Dihydronaphthalene Glutathione-Lyase (Epoxide-Forming) (EC 2.5.1.18), encoded by sas:SAS0873 or abs:AZOBR_p1130155.
- (1R,2S)-Naphthalene epoxide + GSH ⇌ (1R)-Hydroxy-(2R)-glutathionyl-1,2-dihydronaphthalene in the cytosol. (1R)-Hydroxy-(2R)-Glutathionyl-1,2-Dihydronaphthalene Glutathione-Lyase (Epoxide-Forming) (EC 2.5.1.18), encoded by sas:SAS0873 or abs:AZOBR_p1130155.
- GSH + 1-Nitronaphthalene-7,8-oxide ⇌ 1-Nitro-7-glutathionyl-8-hydroxy-7,8-dihydronaphthalene in the cytosol. 1-Nitro-7-Glutathionyl-8-Hydroxy-7,8-Dihydronaphthalene Glutathione-Lyase (Epoxide-Forming) (EC 2.5.1.18), encoded by sas:SAS0873 or abs:AZOBR_p1130155.
- Chloral hydrate + NADH + H+ ⇌ Trichloroethanol + H2O + NAD in the cytosol. Trichloroethanol:NAD+ oxidoreductase (EC 1.1.1.1), encoded by efn:DENG_00115 or btw:BF38_4662.

Genes: pta:HPL003_12505, pkb:B4V02_20495, sas:SAS0873, abs:AZOBR_p1130155, efn:DENG_00115, btw:BF38_4662